One subsystem of The Consensus Genome-Scale Metabolic Model of Yeast (hongzhonglu/digital_cell_course), a genome-scale metabolic model of Saccharomyces cerevisiae S288C: 94 reactions and 15 genes.

1. glycerol-3-phosphate dehydrogenase (NAD), EC 1.1.1.8
   dihydroxyacetone phosphate + H+ + NADH -> glycerol 3-phosphate + NAD  (mitochondrion)
   Genes: GPD2 [YOL059W]

2. CDP-diacylglycerol synthase (1-16:0, 2-16:1), mitochondrial membrane, EC 2.7.7.41
   phosphatidate (1-16:0, 2-16:1) + CTP + H+ <-> diphosphate + CDP-diacylglycerol (1-16:0, 2-16:1)  (mitochondrial membrane)
   Genes: CDS1 [YBR029C]
   Evidence: PMID 22345606

3. phosphatidylglycerolphosphate synthase (1-16:0, 2-16:1), mitochondrial membrane, EC 2.7.8.5
   CDP-diacylglycerol (1-16:0, 2-16:1) + glycerol 3-phosphate -> CMP + 3-(3-sn-phosphatidyl)-sn-glycerol 1-phosphate (1-16:0, 2-16:1)  (mitochondrial membrane)
   Genes: PGS1 [YCL004W]
   Evidence: PMID 22345606
   Note: model.S(1588,1228) curated (PR #222)

4. CDP-diacylglycerol synthase (1-16:1, 2-16:1), mitochondrial membrane, EC 2.7.7.41
   CTP + H+ + phosphatidate (1-16:1, 2-16:1) <-> diphosphate + CDP-diacylglycerol (1-16:1, 2-16:1)  (mitochondrial membrane)
   Genes: CDS1 [YBR029C]
   Evidence: PMID 22345606

5. phosphatidylglycerolphosphate synthase (1-16:1, 2-16:1), mitochondrial membrane, EC 2.7.8.5
   CDP-diacylglycerol (1-16:1, 2-16:1) + glycerol 3-phosphate -> CMP + 3-(3-sn-phosphatidyl)-sn-glycerol 1-phosphate (1-16:1, 2-16:1)  (mitochondrial membrane)
   Genes: PGS1 [YCL004W]
   Evidence: PMID 22345606
   Note: model.S(1588,1229) curated (PR #222)

6. CDP-diacylglycerol synthase (1-18:0, 2-16:1), mitochondrial membrane, EC 2.7.7.41
   CTP + H+ + phosphatidate (1-18:0, 2-16:1) <-> diphosphate + CDP-diacylglycerol (1-18:0, 2-16:1)  (mitochondrial membrane)
   Genes: CDS1 [YBR029C]
   Evidence: PMID 22345606

7. phosphatidylglycerolphosphate synthase (1-18:0, 2-16:1), mitochondrial membrane, EC 2.7.8.5
   CDP-diacylglycerol (1-18:0, 2-16:1) + glycerol 3-phosphate -> CMP + 3-(3-sn-phosphatidyl)-sn-glycerol 1-phosphate (1-18:0, 2-16:1)  (mitochondrial membrane)
   Genes: PGS1 [YCL004W]
   Evidence: PMID 22345606
   Note: model.S(1588,1230) curated (PR #222)

8. CDP-diacylglycerol synthase (1-18:1, 2-16:1), mitochondrial membrane, EC 2.7.7.41
   CTP + H+ + phosphatidate (1-18:1, 2-16:1) <-> diphosphate + CDP-diacylglycerol (1-18:1, 2-16:1)  (mitochondrial membrane)
   Genes: CDS1 [YBR029C]
   Evidence: PMID 22345606

9. phosphatidylglycerolphosphate synthase (1-18:1, 2-16:1), mitochondrial membrane, EC 2.7.8.5
   CDP-diacylglycerol (1-18:1, 2-16:1) + glycerol 3-phosphate -> CMP + 3-(3-sn-phosphatidyl)-sn-glycerol 1-phosphate (1-18:1, 2-16:1)  (mitochondrial membrane)
   Genes: PGS1 [YCL004W]
   Evidence: PMID 22345606
   Note: model.S(1588,1231) curated (PR #222)

10. CDP-diacylglycerol synthase (1-16:0, 2-18:1), mitochondrial membrane, EC 2.7.7.41
   CTP + H+ + phosphatidate (1-16:0, 2-18:1) <-> diphosphate + CDP-diacylglycerol (1-16:0, 2-18:1)  (mitochondrial membrane)
   Genes: CDS1 [YBR029C]
   Evidence: PMID 22345606

11. phosphatidylglycerolphosphate synthase (1-16:0, 2-18:1), mitochondrial membrane, EC 2.7.8.5
   CDP-diacylglycerol (1-16:0, 2-18:1) + glycerol 3-phosphate -> CMP + 3-(3-sn-phosphatidyl)-sn-glycerol 1-phosphate (1-16:0, 2-18:1)  (mitochondrial membrane)
   Genes: PGS1 [YCL004W]
   Evidence: PMID 22345606
   Note: model.S(1588,1232) curated (PR #222)

12. CDP-diacylglycerol synthase (1-16:1, 2-18:1), mitochondrial membrane, EC 2.7.7.41
   CTP + H+ + phosphatidate (1-16:1, 2-18:1) <-> diphosphate + CDP-diacylglycerol (1-16:1, 2-18:1)  (mitochondrial membrane)
   Genes: CDS1 [YBR029C]
   Evidence: PMID 22345606

13. phosphatidylglycerolphosphate synthase (1-16:1, 2-18:1), mitochondrial membrane, EC 2.7.8.5
   CDP-diacylglycerol (1-16:1, 2-18:1) + glycerol 3-phosphate -> CMP + 3-(3-sn-phosphatidyl)-sn-glycerol 1-phosphate (1-16:1, 2-18:1)  (mitochondrial membrane)
   Genes: PGS1 [YCL004W]
   Evidence: PMID 22345606
   Note: model.S(1588,1233) curated (PR #222)

14. PS decarboxylase (1-16:0, 2-16:1), Golgi membrane, EC 4.1.1.65
   phosphatidyl-L-serine (1-16:0, 2-16:1) -> carbon dioxide + phosphatidylethanolamine (1-16:0, 2-16:1)  (Golgi membrane)
   Genes: PSD2 [YGR170W]
   Evidence: PMID 22345606
   Note: model.S(1640,1164) curated (PR #222)

15. PS decarboxylase (1-16:1, 2-16:1), Golgi membrane, EC 4.1.1.65
   phosphatidyl-L-serine (1-16:1, 2-16:1) -> carbon dioxide + phosphatidylethanolamine (1-16:1, 2-16:1)  (Golgi membrane)
   Genes: PSD2 [YGR170W]
   Evidence: PMID 22345606
   Note: model.S(1640,1165) curated (PR #222)

16. PS decarboxylase (1-18:0, 2-16:1), Golgi membrane, EC 4.1.1.65
   phosphatidyl-L-serine (1-18:0, 2-16:1) -> carbon dioxide + phosphatidylethanolamine (1-18:0, 2-16:1)  (Golgi membrane)
   Genes: PSD2 [YGR170W]
   Evidence: PMID 22345606
   Note: model.S(1640,1166) curated (PR #222)

17. PS decarboxylase (1-18:1, 2-16:1), Golgi membrane, EC 4.1.1.65
   phosphatidyl-L-serine (1-18:1, 2-16:1) -> carbon dioxide + phosphatidylethanolamine (1-18:1, 2-16:1)  (Golgi membrane)
   Genes: PSD2 [YGR170W]
   Evidence: PMID 22345606
   Note: model.S(1640,1167) curated (PR #222)

18. PS decarboxylase (1-16:0, 2-18:1), Golgi membrane, EC 4.1.1.65
   phosphatidyl-L-serine (1-16:0, 2-18:1) -> carbon dioxide + phosphatidylethanolamine (1-16:0, 2-18:1)  (Golgi membrane)
   Genes: PSD2 [YGR170W]
   Evidence: PMID 22345606
   Note: model.S(1640,1168) curated (PR #222)

19. PS decarboxylase (1-16:1, 2-18:1), Golgi membrane, EC 4.1.1.65
   phosphatidyl-L-serine (1-16:1, 2-18:1) -> carbon dioxide + phosphatidylethanolamine (1-16:1, 2-18:1)  (Golgi membrane)
   Genes: PSD2 [YGR170W]
   Evidence: PMID 22345606
   Note: model.S(1640,1169) curated (PR #222)

20. PS decarboxylase (1-18:0, 2-18:1), Golgi membrane, EC 4.1.1.65
   phosphatidyl-L-serine (1-18:0, 2-18:1) -> carbon dioxide + phosphatidylethanolamine (1-18:0, 2-18:1)  (Golgi membrane)
   Genes: PSD2 [YGR170W]
   Evidence: PMID 22345606
   Note: model.S(1640,1170) curated (PR #222)

21. PS decarboxylase (1-18:1, 2-18:1), Golgi membrane, EC 4.1.1.65
   phosphatidyl-L-serine (1-18:1, 2-18:1) -> carbon dioxide + phosphatidylethanolamine (1-18:1, 2-18:1)  (Golgi membrane)
   Genes: PSD2 [YGR170W]
   Evidence: PMID 22345606
   Note: model.S(1640,1171) curated (PR #222)

22. PS decarboxylase (1-16:0, 2-16:1), vacuolar membrane, EC 4.1.1.65
   phosphatidyl-L-serine (1-16:0, 2-16:1) -> carbon dioxide + phosphatidylethanolamine (1-16:0, 2-16:1)  (vacuolar membrane)
   Genes: PSD2 [YGR170W]
   Evidence: PMID 22345606
   Note: model.S(1658,1172) curated (PR #222)

23. PS decarboxylase (1-16:1, 2-16:1), vacuolar membrane, EC 4.1.1.65
   phosphatidyl-L-serine (1-16:1, 2-16:1) -> carbon dioxide + phosphatidylethanolamine (1-16:1, 2-16:1)  (vacuolar membrane)
   Genes: PSD2 [YGR170W]
   Evidence: PMID 22345606
   Note: model.S(1658,1173) curated (PR #222)

24. PS decarboxylase (1-18:0, 2-16:1), vacuolar membrane, EC 4.1.1.65
   phosphatidyl-L-serine (1-18:0, 2-16:1) -> carbon dioxide + phosphatidylethanolamine (1-18:0, 2-16:1)  (vacuolar membrane)
   Genes: PSD2 [YGR170W]
   Evidence: PMID 22345606
   Note: model.S(1658,1174) curated (PR #222)

25. PS decarboxylase (1-18:1, 2-16:1), vacuolar membrane, EC 4.1.1.65
   phosphatidyl-L-serine (1-18:1, 2-16:1) -> carbon dioxide + phosphatidylethanolamine (1-18:1, 2-16:1)  (vacuolar membrane)
   Genes: PSD2 [YGR170W]
   Evidence: PMID 22345606
   Note: model.S(1658,1175) curated (PR #222)

26. PS decarboxylase (1-16:0, 2-18:1), vacuolar membrane, EC 4.1.1.65
   phosphatidyl-L-serine (1-16:0, 2-18:1) -> carbon dioxide + phosphatidylethanolamine (1-16:0, 2-18:1)  (vacuolar membrane)
   Genes: PSD2 [YGR170W]
   Evidence: PMID 22345606
   Note: model.S(1658,1176) curated (PR #222)

27. PS decarboxylase (1-16:1, 2-18:1), vacuolar membrane, EC 4.1.1.65
   phosphatidyl-L-serine (1-16:1, 2-18:1) -> carbon dioxide + phosphatidylethanolamine (1-16:1, 2-18:1)  (vacuolar membrane)
   Genes: PSD2 [YGR170W]
   Evidence: PMID 22345606
   Note: model.S(1658,1177) curated (PR #222)

28. PS decarboxylase (1-18:0, 2-18:1), vacuolar membrane, EC 4.1.1.65
   phosphatidyl-L-serine (1-18:0, 2-18:1) -> carbon dioxide + phosphatidylethanolamine (1-18:0, 2-18:1)  (vacuolar membrane)
   Genes: PSD2 [YGR170W]
   Evidence: PMID 22345606
   Note: model.S(1658,1178) curated (PR #222)

29. PS decarboxylase (1-18:1, 2-18:1), vacuolar membrane, EC 4.1.1.65
   phosphatidyl-L-serine (1-18:1, 2-18:1) -> carbon dioxide + phosphatidylethanolamine (1-18:1, 2-18:1)  (vacuolar membrane)
   Genes: PSD2 [YGR170W]
   Evidence: PMID 22345606
   Note: model.S(1658,1179) curated (PR #222)

30. PE methyltransferase (1-16:0, 2-16:1), ER membrane, EC 2.1.1.17, 2.1.1.71
   phosphatidylethanolamine (1-16:0, 2-16:1) + S-adenosyl-L-methionine -> H+ + S-adenosyl-L-homocysteine + phosphatidyl-N-methylethanolamine (1-16:0, 2-16:1)  (endoplasmic reticulum membrane)
   Genes: CHO2 [YGR157W] or OPI3 [YJR073C]
   Evidence: PMID 22345606

31. phosphatidyl-N-methylethanolamine methyltransferase (1-16:0, 2-16:1), ER membrane, EC 2.1.1.17, 2.1.1.71
   S-adenosyl-L-methionine + phosphatidyl-N-methylethanolamine (1-16:0, 2-16:1) -> H+ + S-adenosyl-L-homocysteine + phosphatidyl-N,N-dimethylethanolamine (1-16:0, 2-16:1)  (endoplasmic reticulum membrane)
   Genes: OPI3 [YJR073C]
   Evidence: PMID 22345606

32. phosphatidyl-N,N-dimethylethanolamine methyltransferase (1-16:0, 2-16:1), ER membrane, EC 2.1.1.17, 2.1.1.71
   S-adenosyl-L-methionine + phosphatidyl-N,N-dimethylethanolamine (1-16:0, 2-16:1) -> H+ + S-adenosyl-L-homocysteine + phosphatidylcholine (1-16:0, 2-16:1)  (endoplasmic reticulum membrane)
   Genes: OPI3 [YJR073C]
   Evidence: PMID 22345606

33. PE methyltransferase (1-18:1, 2-16:1), ER membrane, EC 2.1.1.17, 2.1.1.71
   S-adenosyl-L-methionine + phosphatidylethanolamine (1-18:1, 2-16:1) -> H+ + S-adenosyl-L-homocysteine + phosphatidyl-N-methylethanolamine (1-18:1, 2-16:1)  (endoplasmic reticulum membrane)
   Genes: CHO2 [YGR157W] or OPI3 [YJR073C]
   Evidence: PMID 22345606

34. phosphatidyl-N-methylethanolamine methyltransferase (1-18:1, 2-16:1), ER membrane, EC 2.1.1.17, 2.1.1.71
   S-adenosyl-L-methionine + phosphatidyl-N-methylethanolamine (1-18:1, 2-16:1) -> H+ + S-adenosyl-L-homocysteine + phosphatidyl-N,N-dimethylethanolamine (1-18:1, 2-16:1)  (endoplasmic reticulum membrane)
   Genes: OPI3 [YJR073C]
   Evidence: PMID 22345606

35. phosphatidyl-N,N-dimethylethanolamine methyltransferase (1-18:1, 2-16:1), ER membrane, EC 2.1.1.17, 2.1.1.71
   S-adenosyl-L-methionine + phosphatidyl-N,N-dimethylethanolamine (1-18:1, 2-16:1) -> H+ + S-adenosyl-L-homocysteine + phosphatidylcholine (1-18:1, 2-16:1)  (endoplasmic reticulum membrane)
   Genes: OPI3 [YJR073C]
   Evidence: PMID 22345606

36. PE methyltransferase (1-16:0, 2-18:1), ER membrane, EC 2.1.1.17, 2.1.1.71
   S-adenosyl-L-methionine + phosphatidylethanolamine (1-16:0, 2-18:1) -> H+ + S-adenosyl-L-homocysteine + phosphatidyl-N-methylethanolamine (1-16:0, 2-18:1)  (endoplasmic reticulum membrane)
   Genes: CHO2 [YGR157W] or OPI3 [YJR073C]
   Evidence: PMID 22345606

37. phosphatidyl-N-methylethanolamine methyltransferase (1-16:0, 2-18:1), ER membrane, EC 2.1.1.17, 2.1.1.71
   S-adenosyl-L-methionine + phosphatidyl-N-methylethanolamine (1-16:0, 2-18:1) -> H+ + S-adenosyl-L-homocysteine + phosphatidyl-N,N-dimethylethanolamine (1-16:0, 2-18:1)  (endoplasmic reticulum membrane)
   Genes: OPI3 [YJR073C]
   Evidence: PMID 22345606

38. phosphatidyl-N,N-dimethylethanolamine methyltransferase (1-16:0, 2-18:1), ER membrane, EC 2.1.1.17, 2.1.1.71
   S-adenosyl-L-methionine + phosphatidyl-N,N-dimethylethanolamine (1-16:0, 2-18:1) -> H+ + S-adenosyl-L-homocysteine + phosphatidylcholine (1-16:0, 2-18:1)  (endoplasmic reticulum membrane)
   Genes: OPI3 [YJR073C]
   Evidence: PMID 22345606

39. PE methyltransferase (1-16:1, 2-18:1), ER membrane, EC 2.1.1.17, 2.1.1.71
   S-adenosyl-L-methionine + phosphatidylethanolamine (1-16:1, 2-18:1) -> H+ + S-adenosyl-L-homocysteine + phosphatidyl-N-methylethanolamine (1-16:1, 2-18:1)  (endoplasmic reticulum membrane)
   Genes: CHO2 [YGR157W] or OPI3 [YJR073C]
   Evidence: PMID 22345606

40. phosphatidyl-N-methylethanolamine methyltransferase (1-16:1, 2-18:1), ER membrane, EC 2.1.1.17, 2.1.1.71
   S-adenosyl-L-methionine + phosphatidyl-N-methylethanolamine (1-16:1, 2-18:1) -> H+ + S-adenosyl-L-homocysteine + phosphatidyl-N,N-dimethylethanolamine (1-16:1, 2-18:1)  (endoplasmic reticulum membrane)
   Genes: OPI3 [YJR073C]
   Evidence: PMID 22345606

41. phosphatidyl-N,N-dimethylethanolamine methyltransferase (1-16:1, 2-18:1), ER membrane, EC 2.1.1.17, 2.1.1.71
   S-adenosyl-L-methionine + phosphatidyl-N,N-dimethylethanolamine (1-16:1, 2-18:1) -> H+ + S-adenosyl-L-homocysteine + phosphatidylcholine (1-16:1, 2-18:1)  (endoplasmic reticulum membrane)
   Genes: OPI3 [YJR073C]
   Evidence: PMID 22345606

42. PE methyltransferase (1-18:0, 2-18:1), ER membrane, EC 2.1.1.17, 2.1.1.71
   S-adenosyl-L-methionine + phosphatidylethanolamine (1-18:0, 2-18:1) -> H+ + S-adenosyl-L-homocysteine + phosphatidyl-N-methylethanolamine (1-18:0, 2-18:1)  (endoplasmic reticulum membrane)
   Genes: CHO2 [YGR157W] or OPI3 [YJR073C]
   Evidence: PMID 22345606

43. phosphatidyl-N-methylethanolamine methyltransferase (1-18:0, 2-18:1), ER membrane, EC 2.1.1.17, 2.1.1.71
   S-adenosyl-L-methionine + phosphatidyl-N-methylethanolamine (1-18:0, 2-18:1) -> H+ + S-adenosyl-L-homocysteine + phosphatidyl-N,N-dimethylethanolamine (1-18:0, 2-18:1)  (endoplasmic reticulum membrane)
   Genes: OPI3 [YJR073C]
   Evidence: PMID 22345606

44. phosphatidyl-N,N-dimethylethanolamine methyltransferase (1-18:0, 2-18:1), ER membrane, EC 2.1.1.17, 2.1.1.71
   S-adenosyl-L-methionine + phosphatidyl-N,N-dimethylethanolamine (1-18:0, 2-18:1) -> H+ + S-adenosyl-L-homocysteine + phosphatidylcholine (1-18:0, 2-18:1)  (endoplasmic reticulum membrane)
   Genes: OPI3 [YJR073C]
   Evidence: PMID 22345606

45. DAG kinase (1-16:0, 2-16:1), ER membrane, EC 2.7.1.174
   H+ + diglyceride (1-16:0, 2-16:1) + CTP -> phosphatidate (1-16:0, 2-16:1) + CDP  (endoplasmic reticulum membrane)
   Genes: DGK1 [YOR311C]
   Evidence: PMID 22345606
   Note: model.S(1281,1204) curated (PR #222)

46. CDP-diacylglycerol synthase (1-16:0, 2-16:1), ER membrane, EC 2.7.7.41
   H+ + phosphatidate (1-16:0, 2-16:1) + CTP <-> diphosphate + CDP-diacylglycerol (1-16:0, 2-16:1)  (endoplasmic reticulum membrane)
   Genes: CDS1 [YBR029C]
   Evidence: PMID 22345606

47. PS synthase (1-16:0, 2-16:1), ER membrane, EC 2.7.8.8
   CDP-diacylglycerol (1-16:0, 2-16:1) + L-serine -> 2 H+ + CMP + phosphatidyl-L-serine (1-16:0, 2-16:1)  (endoplasmic reticulum membrane)
   Genes: CHO1 [YER026C]
   Evidence: PMID 22345606
   Note: model.S(1281,1138) curated (PR #222)

48. DAG kinase (1-16:1, 2-16:1), ER membrane, EC 2.7.1.174
   H+ + diglyceride (1-16:1, 2-16:1) + CTP -> phosphatidate (1-16:1, 2-16:1) + CDP  (endoplasmic reticulum membrane)
   Genes: DGK1 [YOR311C]
   Evidence: PMID 22345606
   Note: model.S(1281,1205) curated (PR #222)

49. CDP-diacylglycerol synthase (1-16:1, 2-16:1), ER membrane, EC 2.7.7.41
   H+ + phosphatidate (1-16:1, 2-16:1) + CTP <-> diphosphate + CDP-diacylglycerol (1-16:1, 2-16:1)  (endoplasmic reticulum membrane)
   Genes: CDS1 [YBR029C]
   Evidence: PMID 22345606

50. PS synthase (1-16:1, 2-16:1), ER membrane, EC 2.7.8.8
   CDP-diacylglycerol (1-16:1, 2-16:1) + L-serine -> 2 H+ + CMP + phosphatidyl-L-serine (1-16:1, 2-16:1)  (endoplasmic reticulum membrane)
   Genes: CHO1 [YER026C]
   Evidence: PMID 22345606
   Note: model.S(1281,1139) curated (PR #222)

51. DAG kinase (1-18:0, 2-16:1), ER membrane, EC 2.7.1.174
   H+ + diglyceride (1-18:0, 2-16:1) + CTP -> phosphatidate (1-18:0, 2-16:1) + CDP  (endoplasmic reticulum membrane)
   Genes: DGK1 [YOR311C]
   Evidence: PMID 22345606
   Note: model.S(1281,1206) curated (PR #222)

52. CDP-diacylglycerol synthase (1-18:0, 2-16:1), ER membrane, EC 2.7.7.41
   H+ + phosphatidate (1-18:0, 2-16:1) + CTP <-> diphosphate + CDP-diacylglycerol (1-18:0, 2-16:1)  (endoplasmic reticulum membrane)
   Genes: CDS1 [YBR029C]
   Evidence: PMID 22345606

53. PS synthase (1-18:0, 2-16:1), ER membrane, EC 2.7.8.8
   CDP-diacylglycerol (1-18:0, 2-16:1) + L-serine -> 2 H+ + CMP + phosphatidyl-L-serine (1-18:0, 2-16:1)  (endoplasmic reticulum membrane)
   Genes: CHO1 [YER026C]
   Evidence: PMID 22345606
   Note: model.S(1281,1140) curated (PR #222)

54. DAG kinase (1-18:1, 2-16:1), ER membrane, EC 2.7.1.174
   H+ + diglyceride (1-18:1, 2-16:1) + CTP -> phosphatidate (1-18:1, 2-16:1) + CDP  (endoplasmic reticulum membrane)
   Genes: DGK1 [YOR311C]
   Evidence: PMID 22345606
   Note: model.S(1281,1207) curated (PR #222)

55. CDP-diacylglycerol synthase (1-18:1, 2-16:1), ER membrane, EC 2.7.7.41
   H+ + phosphatidate (1-18:1, 2-16:1) + CTP <-> diphosphate + CDP-diacylglycerol (1-18:1, 2-16:1)  (endoplasmic reticulum membrane)
   Genes: CDS1 [YBR029C]
   Evidence: PMID 22345606

56. DAG kinase (1-16:0, 2-18:1), ER membrane, EC 2.7.1.174
   H+ + diglyceride (1-16:0, 2-18:1) + CTP -> phosphatidate (1-16:0, 2-18:1) + CDP  (endoplasmic reticulum membrane)
   Genes: DGK1 [YOR311C]
   Evidence: PMID 22345606
   Note: model.S(1281,1208) curated (PR #222)

57. CDP-diacylglycerol synthase (1-16:0, 2-18:1), ER membrane, EC 2.7.7.41
   H+ + phosphatidate (1-16:0, 2-18:1) + CTP <-> diphosphate + CDP-diacylglycerol (1-16:0, 2-18:1)  (endoplasmic reticulum membrane)
   Genes: CDS1 [YBR029C]
   Evidence: PMID 22345606

58. PS synthase (1-16:0, 2-18:1), ER membrane, EC 2.7.8.8
   CDP-diacylglycerol (1-16:0, 2-18:1) + L-serine -> 2 H+ + CMP + phosphatidyl-L-serine (1-16:0, 2-18:1)  (endoplasmic reticulum membrane)
   Genes: CHO1 [YER026C]
   Evidence: PMID 22345606
   Note: model.S(1281,1142) curated (PR #222)

59. DAG kinase (1-16:1, 2-18:1), ER membrane, EC 2.7.1.174
   H+ + diglyceride (1-16:1, 2-18:1) + CTP -> phosphatidate (1-16:1, 2-18:1) + CDP  (endoplasmic reticulum membrane)
   Genes: DGK1 [YOR311C]
   Evidence: PMID 22345606
   Note: model.S(1281,1209) curated (PR #222)

60. CDP-diacylglycerol synthase (1-16:1, 2-18:1), ER membrane, EC 2.7.7.41
   H+ + phosphatidate (1-16:1, 2-18:1) + CTP <-> diphosphate + CDP-diacylglycerol (1-16:1, 2-18:1)  (endoplasmic reticulum membrane)
   Genes: CDS1 [YBR029C]
   Evidence: PMID 22345606

61. PS synthase (1-16:1, 2-18:1), ER membrane, EC 2.7.8.8
   CDP-diacylglycerol (1-16:1, 2-18:1) + L-serine -> 2 H+ + CMP + phosphatidyl-L-serine (1-16:1, 2-18:1)  (endoplasmic reticulum membrane)
   Genes: CHO1 [YER026C]
   Evidence: PMID 22345606
   Note: model.S(1281,1143) curated (PR #222)

62. DAG kinase (1-18:0, 2-18:1), ER membrane, EC 2.7.1.174
   H+ + diglyceride (1-18:0, 2-18:1) + CTP -> phosphatidate (1-18:0, 2-18:1) + CDP  (endoplasmic reticulum membrane)
   Genes: DGK1 [YOR311C]
   Evidence: PMID 22345606
   Note: model.S(1281,1210) curated (PR #222)

63. CDP-diacylglycerol synthase (1-18:0, 2-18:1), ER membrane, EC 2.7.7.41
   H+ + phosphatidate (1-18:0, 2-18:1) + CTP <-> diphosphate + CDP-diacylglycerol (1-18:0, 2-18:1)  (endoplasmic reticulum membrane)
   Genes: CDS1 [YBR029C]
   Evidence: PMID 22345606

64. PS synthase (1-18:0, 2-18:1), ER membrane, EC 2.7.8.8
   CDP-diacylglycerol (1-18:0, 2-18:1) + L-serine -> 2 H+ + CMP + phosphatidyl-L-serine (1-18:0, 2-18:1)  (endoplasmic reticulum membrane)
   Genes: CHO1 [YER026C]
   Evidence: PMID 22345606
   Note: model.S(1281,1144) curated (PR #222)

65. DAG kinase (1-18:1, 2-18:1), ER membrane, EC 2.7.1.174
   H+ + diglyceride (1-18:1, 2-18:1) + CTP -> phosphatidate (1-18:1, 2-18:1) + CDP  (endoplasmic reticulum membrane)
   Genes: DGK1 [YOR311C]
   Evidence: PMID 22345606
   Note: model.S(1281,1211) curated (PR #222)

66. CDP-diacylglycerol synthase (1-18:1, 2-18:1), ER membrane, EC 2.7.7.41
   H+ + phosphatidate (1-18:1, 2-18:1) + CTP <-> diphosphate + CDP-diacylglycerol (1-18:1, 2-18:1)  (endoplasmic reticulum membrane)
   Genes: CDS1 [YBR029C]
   Evidence: PMID 22345606

67. CL (1-16:1, 2-16:1, 3-16:0, 4-16:1) phospholipase (3-position), mitochondrial membrane, EC 3.5.1.-
   H2O + cardiolipin (1-16:1, 2-16:1, 3-16:0, 4-16:1) -> H+ + palmitate + monolysocardiolipin (1-16:1, 2-16:1, 4-16:1)  (mitochondrial membrane)
   Genes: CLD1 [YGR110W]
   Evidence: PMID 22345606

68. PI phospholipase B (1-18:1, 2-16:1), cell envelope, EC 3.1.1.5
   1-phosphatidyl-1D-myo-inositol (1-18:1, 2-16:1) + H2O -> H+ + palmitoleate + 1-acylglycerophosphoinositol (18:1)  (cell envelope)
   Genes: PLB3 [YOL011W]
   Evidence: PMID 22345606

69. PG phospholipase C (1-16:0, 2-16:1), mitochondrial membrane, EC 3.1.4.-
   H2O + phosphatidylglycerol (1-16:0, 2-16:1) -> 2 H+ + glycerol 3-phosphate + diglyceride (1-16:0, 2-16:1)  (mitochondrial membrane)
   Genes: PGC1 [YPL206C]
   Evidence: PMID 22345606
   Note: model.S(1588,1772) curated (PR #222)

70. PG phospholipase C (1-16:1, 2-16:1), mitochondrial membrane, EC 3.1.4.-
   H2O + phosphatidylglycerol (1-16:1, 2-16:1) -> 2 H+ + glycerol 3-phosphate + diglyceride (1-16:1, 2-16:1)  (mitochondrial membrane)
   Genes: PGC1 [YPL206C]
   Evidence: PMID 22345606
   Note: model.S(1588,1773) curated (PR #222)

71. PG phospholipase C (1-18:0, 2-16:1), mitochondrial membrane, EC 3.1.4.-
   H2O + phosphatidylglycerol (1-18:0, 2-16:1) -> 2 H+ + glycerol 3-phosphate + diglyceride (1-18:0, 2-16:1)  (mitochondrial membrane)
   Genes: PGC1 [YPL206C]
   Evidence: PMID 22345606
   Note: model.S(1588,1774) curated (PR #222)

72. PG phospholipase C (1-18:1, 2-16:1), mitochondrial membrane, EC 3.1.4.-
   H2O + phosphatidylglycerol (1-18:1, 2-16:1) -> 2 H+ + glycerol 3-phosphate + diglyceride (1-18:1, 2-16:1)  (mitochondrial membrane)
   Genes: PGC1 [YPL206C]
   Evidence: PMID 22345606
   Note: model.S(1588,1775) curated (PR #222)

73. PG phospholipase C (1-16:0, 2-18:1), mitochondrial membrane, EC 3.1.4.-
   H2O + phosphatidylglycerol (1-16:0, 2-18:1) -> 2 H+ + glycerol 3-phosphate + diglyceride (1-16:0, 2-18:1)  (mitochondrial membrane)
   Genes: PGC1 [YPL206C]
   Evidence: PMID 22345606
   Note: model.S(1588,1776) curated (PR #222)

74. PG phospholipase C (1-16:1, 2-18:1), mitochondrial membrane, EC 3.1.4.-
   H2O + phosphatidylglycerol (1-16:1, 2-18:1) -> 2 H+ + glycerol 3-phosphate + diglyceride (1-16:1, 2-18:1)  (mitochondrial membrane)
   Genes: PGC1 [YPL206C]
   Evidence: PMID 22345606
   Note: model.S(1588,1777) curated (PR #222)

75. PC phospholipase D (1-16:1, 2-16:1), cell envelope, EC 3.1.4.4
   H+ + H2O + phosphatidylcholine (1-16:1, 2-16:1) -> choline + phosphatidate (1-16:1, 2-16:1)  (cell envelope)
   Genes: SPO14 [YKR031C]
   Evidence: PMID 22345606
   Note: model.S(600,1779) curated (PR #222)

76. PC phospholipase D (1-18:1, 2-16:1), cell envelope, EC 3.1.4.4
   H+ + H2O + phosphatidylcholine (1-18:1, 2-16:1) -> choline + phosphatidate (1-18:1, 2-16:1)  (cell envelope)
   Genes: SPO14 [YKR031C]
   Evidence: PMID 22345606
   Note: model.S(600,1781) curated (PR #222)

77. PC phospholipase D (1-18:1, 2-18:1), cell envelope, EC 3.1.4.4
   H+ + H2O + phosphatidylcholine (1-18:1, 2-18:1) -> choline + phosphatidate (1-18:1, 2-18:1)  (cell envelope)
   Genes: SPO14 [YKR031C]
   Evidence: PMID 22345606
   Note: model.S(600,1785) curated (PR #222)

78. CTP:phosphatidate cytidyltransferase, EC 2.7.7.41
   CTP + H+ + phosphatidate <-> diphosphate + CDP-diacylglycerol  (mitochondrion)
   Genes: TAM41 [YGR046W]
   Note: added after new annotation (PR #142) | model.S(606,3616) curated (PR #222)

79. Putative esterase YMR210W (EC 3.1.1.-)
   H2O + 1-oleoyl-sn-glycerol -> glycerol + H+ + oleate  (cytoplasm)
   Genes: MGL2 [YMR210W]
   Note: added after new annotation (PR #142)

80. CL (1-16:0, 2-16:1, 3-18:1, 4-16:1) phospholipase (1-position), mitochondrial membrane, EC 3.5.1.-
   H2O + cardiolipin (1-16:0, 2-16:1, 3-18:1, 4-16:1) -> H+ + palmitate + monolysocardiolipin (2-16:1, 3-18:1, 4-16:1)  (mitochondrial membrane)
   Genes: CLD1 [YGR110W]
   Evidence: PMID 22345606

81. CL (1-16:1, 2-16:1, 3-16:0, 4-18:1) phospholipase (3-position), mitochondrial membrane, EC 3.5.1.-
   H2O + cardiolipin (1-16:1, 2-16:1, 3-16:0, 4-18:1) -> H+ + palmitate + monolysocardiolipin (1-16:1, 2-16:1, 4-18:1)  (mitochondrial membrane)
   Genes: CLD1 [YGR110W]
   Evidence: PMID 22345606

82. MLCL (2-16:1, 3-16:1, 4-16:1):PC (1-16:0, 2-18:1) acyltransferase, mitochondrial membrane, EC 2.3.1.23
   monolysocardiolipin (2-16:1, 3-16:1, 4-16:1) + phosphatidylcholine (1-16:0, 2-18:1) <-> cardiolipin (1-18:1, 2-16:1, 3-16:1, 4-16:1) + 1-acylglycerophosphocholine (16:0)  (mitochondrial membrane)
   Genes: TAZ1 [YPR140W]
   Evidence: PMID 22345606

83. MLCL (2-16:1, 3-16:0, 4-18:1):PC (1-16:0, 2-16:1) acyltransferase, mitochondrial membrane, EC 2.3.1.23
   monolysocardiolipin (2-16:1, 3-16:0, 4-18:1) + phosphatidylcholine (1-16:0, 2-16:1) <-> cardiolipin (1-16:1, 2-16:1, 3-16:0, 4-18:1) + 1-acylglycerophosphocholine (16:0)  (mitochondrial membrane)
   Genes: TAZ1 [YPR140W]
   Evidence: PMID 22345606

84. lysoPC acyltransferase (1-16:0, 2-16:1), mitochondrial membrane
   1-acylglycerophosphocholine (16:0) + palmitoleoyl-CoA(4-) -> phosphatidylcholine (1-16:0, 2-16:1) + coenzyme A  (mitochondrial membrane)

85. lysoPC acyltransferase (1-16:0, 2-18:1), mitochondrial membrane
   1-acylglycerophosphocholine (16:0) + oleoyl-CoA -> phosphatidylcholine (1-16:0, 2-18:1) + coenzyme A  (mitochondrial membrane)

86. MLCL (2-16:1, 3-18:0, 4-16:1):PC (1-18:1, 2-18:1) acyltransferase, mitochondrial membrane, EC 2.3.1.23
   monolysocardiolipin (2-16:1, 3-18:0, 4-16:1) + phosphatidylcholine (1-18:1, 2-18:1) <-> cardiolipin (1-18:1, 2-16:1, 3-18:0, 4-16:1) + 1-acylglycerophosphocholine (18:1)  (mitochondrial membrane)
   Genes: TAZ1 [YPR140W]
   Evidence: PMID 22345606

87. lysoPC acyltransferase (1-18:1, 2-16:1), mitochondrial membrane
   1-acylglycerophosphocholine (18:1) + palmitoleoyl-CoA(4-) -> phosphatidylcholine (1-18:1, 2-16:1) + coenzyme A  (mitochondrial membrane)

88. lysoPC acyltransferase (1-18:1, 2-18:1), mitochondrial membrane
   1-acylglycerophosphocholine (18:1) + oleoyl-CoA -> phosphatidylcholine (1-18:1, 2-18:1) + coenzyme A  (mitochondrial membrane)

89. MLCL (1-16:0, 2-16:1, 4-16:1):PC (1-16:1, 2-18:1) acyltransferase, mitochondrial membrane, EC 2.3.1.23
   monolysocardiolipin (1-16:0, 2-16:1, 4-16:1) + phosphatidylcholine (1-16:1, 2-18:1) <-> cardiolipin (1-16:0, 2-16:1, 3-18:1, 4-16:1) + 1-acylglycerophosphocholine (16:1)  (mitochondrial membrane)
   Genes: TAZ1 [YPR140W]
   Evidence: PMID 22345606

90. lysoPC acyltransferase (1-16:1, 2-16:1), mitochondrial membrane
   1-acylglycerophosphocholine (16:1) + palmitoleoyl-CoA(4-) -> phosphatidylcholine (1-16:1, 2-16:1) + coenzyme A  (mitochondrial membrane)

91. lysoPC acyltransferase (1-16:1, 2-18:1), mitochondrial membrane
   1-acylglycerophosphocholine (16:1) + oleoyl-CoA -> phosphatidylcholine (1-16:1, 2-18:1) + coenzyme A  (mitochondrial membrane)

92. MLCL (1-16:0, 2-18:1, 4-16:1):PC (1-18:0, 2-18:1) acyltransferase, mitochondrial membrane, EC 2.3.1.23
   monolysocardiolipin (1-16:0, 2-18:1, 4-16:1) + phosphatidylcholine (1-18:0, 2-18:1) <-> cardiolipin (1-16:0, 2-18:1, 3-18:1, 4-16:1) + 1-acylglycerophosphocholine (18:0)  (mitochondrial membrane)
   Genes: TAZ1 [YPR140W]
   Evidence: PMID 22345606

93. lysoPC acyltransferase (1-18:0, 2-16:1), mitochondrial membrane
   1-acylglycerophosphocholine (18:0) + palmitoleoyl-CoA(4-) -> phosphatidylcholine (1-18:0, 2-16:1) + coenzyme A  (mitochondrial membrane)

94. lysoPC acyltransferase (1-18:0, 2-18:1), mitochondrial membrane
   1-acylglycerophosphocholine (18:0) + oleoyl-CoA -> phosphatidylcholine (1-18:0, 2-18:1) + coenzyme A  (mitochondrial membrane)

Genes: GPD2, CDS1, CHO1, PSD2, CHO2, OPI3, DGK1, PGS1, CLD1, TAZ1, PLB3, PGC1, SPO14, TAM41, MGL2

Subsystem: Glycerophospholipid metabolism